Diaphorobacter-nitroreducens (paromita98/RECONSTRUCTION-OF-GENOME-SCALE-METABOLIC-MODEL): S-methyl-5-thio-alpha-D-ribose 1-phosphate degradation III
Organism: Diaphorobacter nitroreducens
3 reactions and 6 genes.

1. O-acetyl-L-homoserine:methanethiol 3-amino-3-carboxypropyltransferase, EC 2.5.1.49
   MTTL + O-Acetyl-L-homoserine => H+ + L-Methionine + Acetate  (cytosol)
   Genes: NZ_CP016278_1_1361499_1362770 or NZ_CP016278_1_3646229_3644937 or NZ_CP016278_1_561856_563037 or NZ_CP016278_1_653924_652644
   KEGG R00651; MetaNetX MNXR95634

2. O-acetyl-L-homoserine:hydrogen sulfide S-(3-amino-3-carboxypropyl)transferase, EC 2.5.1.49
   O-Acetyl-L-homoserine + H2S => Acetate + Homocysteine  (cytosol)
   Genes: NZ_CP016278_1_1361499_1362770 or NZ_CP016278_1_3646229_3644937 or NZ_CP016278_1_561856_563037 or NZ_CP016278_1_653924_652644
   KEGG R01287; MetaNetX MNXR95631

3. O3-acetyl-L-serine:thiosulfate 2-amino-2-carboxyethyltransferase (reducing, L-cysteine-forming), EC 2.5.1.49
   O-Acetyl-L-serine + H2S2O3 + trdrd => H+ + Acetate + Sulfite + L-Cysteine + trdox  (cytosol)
   Genes: NZ_CP016278_1_1361499_1362770 or NZ_CP016278_1_3646229_3644937 or NZ_CP016278_1_3794515_3793619 or NZ_CP016278_1_391593_392096 or NZ_CP016278_1_561856_563037 or NZ_CP016278_1_653924_652644
   KEGG R04859; MetaNetX MNXR95636

Genes: NZ_CP016278_1_1361499_1362770, NZ_CP016278_1_3646229_3644937, NZ_CP016278_1_561856_563037, NZ_CP016278_1_653924_652644, NZ_CP016278_1_3794515_3793619, NZ_CP016278_1_391593_392096